One subsystem of MEint3864 (celawson87/reverseEcology), a genome-scale metabolic model of an organism or community that the file does not name: 23 reactions and 17 genes.
The model file names no subsystems; reactions are grouped by the subsystem or pathway that their identifiers have in BiGG, VMH, KEGG or MetaCyc, so a group may be only a fragment of its pathway.

1. ATP:nucleoside-diphosphate phosphatransferase, EC 2.7.4.6
   ATP + dUDP ⇌ ADP + dUTP  (cytosol)
   Genes: MEint3864_CDS_1350

2. dUTP nucleotidohydrolase, EC 3.6.1.19, 3.6.1.23
   dUTP → dUMP  (cytosol)
   Genes: MEint3864_CDS_991

3. ATP:deoxyuridine 5'-phosphotransferase, EC 2.7.1.21
   ATP + Deoxyuridine ⇌ ADP + dUMP  (cytosol)
   Genes: MEint3864_CDS_1474

4. 5'-nucleotidase (dUMP), EC 3.1.3.5
   dUMP → Deoxyuridine  (cytosol)
   Genes: MEint3864_CDS_1518

5. deoxyuridine:orthophosphate 2-deoxy-D-ribosyltransferase, EC 2.4.2.1, 2.4.2.23, 2.4.2.3
   Deoxyuridine ⇌ Uracil + deoxyribose-1-phosphate  (cytosol)
   Genes: MEint3864_CDS_1417

6. UMP:pyrophosphate phosphoribosyltransferase, EC 2.4.2.9
   Uracil + PRPP → UMP  (cytosol)
   Genes: MEint3864_CDS_1127 and MEint3864_CDS_1127

7. Uridine 5'-monophosphate phosphohydrolase, EC 3.1.3.5
   UMP → Uridine  (cytosol)
   Genes: MEint3864_CDS_1518

8. Uracil hydro-lyase (adding D-ribose 5-phosphate), EC 3.2.-.-, 4.2.1.70
   Uracil + ribose-5-phosphate → Pseudouridine 5'-phosphate  (cytosol)
   Genes: unknown genes and MEint3864_CDS_1384 and unknown genes

9. Orotidine-5'-phosphate carboxy-lyase, EC 4.1.1.23
   Orotidylic acid → UMP  (cytosol)
   Genes: MEint3864_CDS_1455

10. ATP:nucleoside-diphosphate phosphatransferase, EC 2.7.4.6
   ATP + UDP ⇌ ADP + UTP  (cytosol)
   Genes: MEint3864_CDS_1350

11. UTP:ammonia ligase(ADP-forming), EC 6.3.4.2
   ATP + UTP ⇌ ADP + CTP  (cytosol)
   Genes: MEint3864_CDS_797

12. ATP:nucleoside-diphosphate phosphatransferase, EC 2.7.4.6
   ATP + CDP ⇌ ADP + CTP  (cytosol)
   Genes: MEint3864_CDS_1350

13. UTP:ammonia ligase(ADP-forming), EC 6.3.4.2
   ATP + L-Glutamine + UTP → ADP + L-Glutamate + CTP  (cytosol)
   Genes: MEint3864_CDS_797

14. ATP:nucleoside-diphosphate phosphatransferase, EC 2.7.4.6
   ATP + dCDP ⇌ ADP + dCTP  (cytosol)
   Genes: MEint3864_CDS_1350

15. (S)-Dihydroorotate:oxygen oxidoreductase, EC 1.3.3.1, 1.3.98.1
   S-Dihydroorotate → Orotate  (cytosol)
   Genes: (MEint3864_CDS_1453 or MEint3864_CDS_1122) and MEint3864_CDS_1454

16. Cytidine-5'-monophosphate phosphohydrolase, EC 3.1.3.5, 3.1.3.91
   CMP → Cytidine  (cytosol)
   Genes: MEint3864_CDS_1518

17. 2'-Deoxycytidine 5'-monophosphate phosphohydrolase, EC 3.1.3.-, 3.1.3.5
   dCMP → Deoxycytidine  (cytosol)
   Genes: MEint3864_CDS_1518

18. (S)-Dihydroorotate amidohydrolase, EC 3.5.2.3
   S-Dihydroorotate ⇌ N-Carbamoyl-L-aspartate  (cytosol)
   Genes: MEint3864_CDS_1125

19. Carbon-dioxide:L-glutamine amido-ligase (ADP-forming,, EC 6.3.5.5
   2 ATP + L-Glutamine → 2 ADP + L-Glutamate + Carbamoylphosphate  (cytosol)
   Genes: MEint3864_CDS_1124 and (MEint3864_CDS_1452 or MEint3864_CDS_1123)

20. Carbamoyl-phosphate:L-aspartate carbamoyltransferase, EC 2.1.3.2
   L-Aspartate + Carbamoylphosphate → N-Carbamoyl-L-aspartate  (cytosol)
   Genes: MEint3864_CDS_1126

21. ATP:nucleoside-diphosphate phosphatransferase, EC 2.7.4.6
   ATP + dTDP ⇌ ADP + TTP  (cytosol)
   Genes: MEint3864_CDS_1350

22. ATP:thymidine 5'-phosphotransferase, EC 2.7.1.21
   ATP + Thymidine ⇌ ADP + dTMP  (cytosol)
   Genes: MEint3864_CDS_1474

23. Thymidylate 5'-phosphohydrolase, EC 3.1.3.35, 3.1.3.5
   dTMP → Thymidine  (cytosol)
   Genes: MEint3864_CDS_1518

Genes: MEint3864_CDS_1350, MEint3864_CDS_1126, MEint3864_CDS_1474, MEint3864_CDS_1455, MEint3864_CDS_991, MEint3864_CDS_797, MEint3864_CDS_1127, MEint3864_CDS_1384, MEint3864_CDS_1453, MEint3864_CDS_1122, MEint3864_CDS_1454, MEint3864_CDS_1518, MEint3864_CDS_1125, MEint3864_CDS_1124, MEint3864_CDS_1452, MEint3864_CDS_1123, MEint3864_CDS_1417

Subsystem: Pyrimidine metabolism